# De Novo Triacylglycerol Biosynthesis TG(a-21:0/i-15:0/i-12:0) (SMP0038491, PW039395)

Organism: Homo sapiens
Category: Metabolic

## Reactions and transport
1. NADH + Dihydroxyacetone phosphate + Hydrogen Ion => NAD + Glycerol 3-phosphate; catalyst: Glycerol-3-phosphate dehydrogenase [NAD(+)], cytoplasmic (GPD1)
2. Anteisoheneicosanoyl-CoA + Glycerol 3-phosphate => Coenzyme A + LPA(a-21:0/0:0); catalyst: Glycerol-3-phosphate acyltransferase 1, mitochondrial (GPAM)
3. Isopentadecanoyl-CoA + LPA(a-21:0/0:0) => Coenzyme A + PA(a-21:0/i-15:0); catalyst: 1-acyl-sn-glycerol-3-phosphate acyltransferase alpha (AGPAT1)
4. PA(a-21:0/i-15:0) + Water => DG(a-21:0/i-15:0/0:0) + Phosphate; catalyst: Phosphatidate phosphatase LPIN1 (LPIN1)
5. Isododecanoyl-CoA + DG(a-21:0/i-15:0/0:0) => TG(a-21:0/i-15:0/i-12:0) + Coenzyme A; catalyst: Diacylglycerol O-acyltransferase 1 (DGAT1)

## Linked pathways
Glycolysis via Dihydroxyacetone phosphate

## Proteins
Glycerol-3-phosphate acyltransferase 1, mitochondrial (GPAM, Q9HCL2); Glycerol-3-phosphate dehydrogenase [NAD(+)], cytoplasmic (GPD1, P21695); 1-acyl-sn-glycerol-3-phosphate acyltransferase alpha (AGPAT1, Q99943); Diacylglycerol O-acyltransferase 1 (DGAT1, O75907); Phosphatidate phosphatase LPIN1 (LPIN1, Q14693)

## Metabolites
Anteisoheneicosanoyl-CoA; Coenzyme A; DG(a-21:0/i-15:0/0:0); Dihydroxyacetone phosphate; Glycerol 3-phosphate; Hydrogen Ion; Isododecanoyl-CoA; Isopentadecanoyl-CoA; LPA(a-21:0/0:0); NAD; NADH; PA(a-21:0/i-15:0); Phosphate; TG(a-21:0/i-15:0/i-12:0); Water

## Summary
A triglyceride (TG, triacylglycerol, TAG, or triacylglyceride) is an ester derived from glycerol and three fatty acids. Triglycerides are the main constituents of body fat in humans and other animals, as well as vegetable fat. They are also present in the blood to enable the bidirectional transference of adipose fat and blood glucose from the liver, and are a major component of human skin oils. (Wikipedia) De novo biosynthesis of triglycerides is also known as the phosphatidic acid pathway, and it is mainly associated with the liver and adipose tissue. All membrane-localized enzymes are coloured dark green in the image. First, dihydroxyacetone phosphate (or glycerone phosphate) from glycolysis is used by the cytosolic enzyme glycerol-3-phosphate dehydrogenase [NAD(+)] to synthesize sn-glycerol 3-phosphate. Second, the mitochondrial outer membrane enzyme glycerol-3-phosphate acyltransferase esterifies an acyl-group to the sn-1 position of sn-glycerol 3-phosphate to form 1-acyl-sn-glycerol 3-phosphate (lysophosphatidic acid or LPA). The next three steps are localized to the endoplasmic reticulum membrane. The enzyme 1-acyl-sn-glycerol-3-phosphate acyltransferase converts LPA into phosphatidic acid (1,2-diacyl-sn-glycerol 3-phosphate) by esterifying an acyl-group to the sn-2 position of the glycerol backbone. Next, magnesium-dependent phosphatidate phosphatase catalyzes the conversion of phosphatidic acid into diacylglycerol. Last, the enzyme diacylglycerol O-acyltransferase synthesizes triacylglycerol from diacylglycerol and a fatty acyl-CoA.

## References
PMID 18238778, PMID 21873652, PMID 16214399, PMID 8944226, PMID 24549054, PMID 7772607, PMID 14702039, PMID 17974005